Arginine biosynthesis - Aliarcobacter butzleri ED-1
KEGG pathway abt00220
Organism: Aliarcobacter butzleri ED-1 (Prokaryotes > Bacteria > Campylobacterota > Aliarcobacter)
Projected from a reference pathway through KEGG orthologs, so not all of it need apply to this organism.
Class: Metabolism > Amino acid metabolism

Ornithine biosynthesis, glutamate => ornithine (module M00028, complete in this genome):
(1) L-Glutamate => N-Acetyl-L-glutamate. Acetyl-CoA + L-Glutamate <=> CoA + N-Acetyl-L-glutamate (R00259, EC 2.3.1.1). Catalysed by amino-acid N-acetyltransferase: ABED_0928; glutamate N-acetyltransferase / amino-acid N-acetyltransferase: ABED_1621.
(2) N-Acetyl-L-glutamate => N-Acetyl-L-glutamate 5-phosphate. ATP + N-Acetyl-L-glutamate <=> ADP + N-Acetyl-L-glutamate 5-phosphate (R02649, EC 2.7.2.8). Catalysed by acetylglutamate kinase: ABED_1875.
(3) N-Acetyl-L-glutamate 5-phosphate => N-Acetyl-L-glutamate 5-semialdehyde. N-Acetyl-L-glutamate 5-semialdehyde + Orthophosphate + NADP+ <=> N-Acetyl-L-glutamate 5-phosphate + NADPH + H+ (R03443, EC 1.2.1.38). Catalysed by N-acetyl-gamma-glutamyl-phosphate reductase: ABED_0932.
(4) N-Acetyl-L-glutamate 5-semialdehyde => N-Acetylornithine. N-Acetylornithine + 2-Oxoglutarate <=> N-Acetyl-L-glutamate 5-semialdehyde + L-Glutamate (R02283, EC 2.6.1.11). Catalysed by acetylornithine/N-succinyldiaminopimelate aminotransferase: ABED_0242, ABED_1369.
(5) N-Acetylornithine <=> L-Ornithine. N-Acetylornithine + L-Glutamate <=> L-Ornithine + N-Acetyl-L-glutamate (R02282, EC 2.3.1.35). Catalysed by glutamate N-acetyltransferase / amino-acid N-acetyltransferase: ABED_1621.

Arginine biosynthesis, ornithine => arginine (module M00844, complete in this genome):
(1) Carbamoyl phosphate + L-Ornithine => L-Citrulline. Carbamoyl phosphate + L-Ornithine <=> Orthophosphate + L-Citrulline (R01398, EC 2.1.3.3). Catalysed by ornithine carbamoyltransferase: ABED_1162.
(2) L-Citrulline + L-Aspartate => N-(L-Arginino)succinate. ATP + L-Citrulline + L-Aspartate <=> AMP + Diphosphate + N-(L-Arginino)succinate (R01954, EC 6.3.4.5). Catalysed by argininosuccinate synthase: ABED_1194.
(3) N-(L-Arginino)succinate => L-Arginine + Fumarate. N-(L-Arginino)succinate <=> Fumarate + L-Arginine (R01086, EC 4.3.2.1). Catalysed by argininosuccinate lyase: ABED_0572.

Ornithine-ammonia cycle (module M00978, partly present):
(1) Ammonia => L-Glutamine. ATP + L-Glutamate + Ammonia <=> ADP + Orthophosphate + L-Glutamine (R00253, EC 6.3.1.2). Catalysed by glutamine synthetase: ABED_1719.
(2) L-Glutamine => Carbamoyl phosphate. 2 ATP + L-Glutamine + HCO3- + H2O <=> 2 ADP + Orthophosphate + L-Glutamate + Carbamoyl phosphate (R00575, EC 6.3.5.5). Catalysed by carbamoyl-phosphate synthase large subunit: ABED_1280; carbamoyl-phosphate synthase small subunit: ABED_0121.
(3) Carbamoyl phosphate => L-Citrulline. Reaction R01398 (ABED_1162), as in step 1 of module M00844.
(4) L-Citrulline => N-(L-Arginino)succinate. Reaction R01954 (ABED_1194), as in step 2 of module M00844.
(5) N-(L-Arginino)succinate => L-Arginine. Reaction R01086 (ABED_0572), as in step 3 of module M00844.
(6) L-Arginine => CO2 + Ammonia. Reaction R13308. No gene is listed for this step.

Further reactions:
L-Glutamate <=> Ammonia. L-Glutamate + NADP+ + H2O <=> 2-Oxoglutarate + Ammonia + NADPH + H+ (R00248, EC 1.4.1.4). Catalysed by glutamate dehydrogenase (NADP+): ABED_0270.
L-Glutamine => Ammonia. L-Glutamine + H2O <=> L-Glutamate + Ammonia (R00256, EC 3.5.1.2, 6.3.5.5). Catalysed by carbamoyl-phosphate synthase large subunit: ABED_1280; carbamoyl-phosphate synthase small subunit: ABED_0121; phosphoribosylformylglycinamidine synthase subunit PurQ / glutaminase: ABED_1918.
2-Oxoglutarate => L-Glutamate. L-Aspartate + 2-Oxoglutarate <=> Oxaloacetate + L-Glutamate (R00355, EC 2.6.1.1). Catalysed by aspartate aminotransferase: ABED_0873.

Modules complete in this genome:
Ornithine biosynthesis, glutamate => ornithine (M00028)
Arginine biosynthesis, ornithine => arginine (M00844)
